De Novo Triacylglycerol Biosynthesis TG(16:1(9Z)/18:1(11Z)/24:0) (SMP0089555, PW090575)

Organism: Rattus norvegicus
Category: Metabolic

Reactions and transport
1. NADH + Dihydroxyacetone phosphate + Hydrogen Ion => NAD + Glycerol 3-phosphate; enzyme: Glycerol-3-phosphate dehydrogenase [NAD(+)], cytoplasmic (Gpd1l)
2. Palmitoleyl-CoA + Glycerol 3-phosphate => Coenzyme A + LPA(16:1(9Z)/0:0); enzyme: Glycerol-3-phosphate acyltransferase 2, mitochondrial (Gpat2)
3. Transport: LPA(16:1(9Z)/0:0) [Mitochondrial Outer Membrane] => LPA(16:1(9Z)/0:0) [Endoplasmic Reticulum Membrane]
4. LPA(16:1(9Z)/0:0) + cis-Vaccenoyl-CoA => Coenzyme A + PA(16:1(9Z)/18:1(11Z)); enzyme: 1-acylglycerol-3-phosphate O-acyltransferase 1
5. PA(16:1(9Z)/18:1(11Z)) + Water => DG(16:1(9Z)/18:1(11Z)/0:0) + Phosphate; enzyme: Lipin 2
6. Tetracosanoyl-CoA + DG(16:1(9Z)/18:1(11Z)/0:0) => Coenzyme A + TG(16:1(9Z)/18:1(11Z)/24:0); enzyme: Diacylglycerol O-acyltransferase (Dgat1)

Linked pathways
Glycolysis via Dihydroxyacetone phosphate

Proteins
Glycerol-3-phosphate dehydrogenase [NAD(+)] (Gpd1l, D3ZAP9); Glycerol-3-phosphate acyltransferase 2, mitochondrial (Gpat2, D3ZI76); 1-acylglycerol-3-phosphate O-acyltransferase 1; Lipin 2; Diacylglycerol O-acyltransferase 1 (Dgat1, Q9ERM3)

Metabolites
Coenzyme A; DG(16:1(9Z)/18:1(11Z)/0:0); Dihydroxyacetone phosphate; Glycerol 3-phosphate; Hydrogen Ion; LPA(16:1(9Z)/0:0); NAD; NADH; PA(16:1(9Z)/18:1(11Z)); Palmitoleyl-CoA; Phosphate; TG(16:1(9Z)/18:1(11Z)/24:0); Tetracosanoyl-CoA; Water; cis-Vaccenoyl-CoA

Description
A triglyceride (TG, triacylglycerol, TAG, or triacylglyceride) is an ester derived from glycerol and three fatty acids. Triglycerides are the main constituents of body fat in humans and other animals, as well as vegetable fat. They are also present in the blood to enable the bidirectional transference of adipose fat and blood glucose from the liver, and are a major component of human skin oils (Wikipedia). De novo biosynthesis of triglycerides is also known as the phosphatidic acid pathway, and it is mainly associated with the liver and adipose tissue. All membrane-localized enzymes are coloured dark green in the image. First, dihydroxyacetone phosphate (or glycerone phosphate) from glycolysis is used by the cytosolic enzyme glycerol-3-phosphate dehydrogenase [NAD(+)] to synthesize sn-glycerol 3-phosphate. Second, the mitochondrial outer membrane enzyme glycerol-3-phosphate acyltransferase esterifies an acyl-group to the sn-1 position of sn-glycerol 3-phosphate to form 1-acyl-sn-glycerol 3-phosphate (lysophosphatidic acid or LPA). The next three steps are localized to the endoplasmic reticulum membrane. The enzyme 1-acyl-sn-glycerol-3-phosphate acyltransferase converts LPA into phosphatidic acid (1,2-diacyl-sn-glycerol 3-phosphate) by esterifying an acyl-group to the sn-2 position of the glycerol backbone. Next, magnesium-dependent phosphatidate phosphatase catalyzes the conversion of phosphatidic acid into diacylglycerol. Last, the enzyme diacylglycerol O-acyltransferase synthesizes triacylglycerol from diacylglycerol and a fatty acyl-CoA.